KBase model GCF_000019345.1: Thiamine metabolism
Organism: Ureaplasma parvum serovar 3 str. ATCC 27815
4 reactions.
The model file names no subsystems; reactions are grouped by the subsystem or pathway that their identifiers have in BiGG, VMH, KEGG or MetaCyc, so a group may be only a fragment of its pathway.

1. 1-Deoxy-D-xylulose-5-phosphate pyruvate-lyase (carboxylating) (rxn03909_c0), EC 2.2.1.7
   Pyruvate + H+ + Glyceraldehyde3-phosphate → CO2 + 1-deoxy-D-xylulose5-phosphate  (cytosol)

2. ATP:4-methyl-5-(2-hydroxyethyl)-thiazole 2-phosphotransferase (rxn03075_c0), EC 2.7.1.50
   ADP + H+ + 4-Methyl-5--2-phosphoethyl-thiazole → ATP + 4-Methyl-5--2-hydroxyethyl-thiazole  (cytosol)

3. Thiamin hydrolase (rxn01537_c0), EC 3.5.99.2
   H+ + Toxopyrimidine + 4-Methyl-5--2-hydroxyethyl-thiazole → H2O + Thiamin  (cytosol)

4. thiamin diphosphatase, extracellular (rxn09632_c0)
   2 Phosphate + 2 H+ + Thiamin → 2 H2O + TPP  (cytosol)